Exchange and demand reactions in Parabacteroides merdae (metagenomic species pangenome msp_0027)
Subsystem of Gut microbiome atlas model msp_0027, a genome-scale metabolic model of Parabacteroides merdae (metagenomic species pangenome msp_0027). It holds 145 reactions.

Boundary reactions, boundary, both ways: Cl-; Cu2+; Mg; Ca2+; H2O; H2; Fe2+; fe3; L-Alanine; L-Arginine; L-Asparagine; L-Aspartate; L-Cysteine; L-Glutamate; L-Glutamine; L-Histidine; L-Isoleucine; L-Leucine; L-Lysine; L-Methionine; L-Phenylalanine; L-Threonine; L-Tryptophan; L-Tyrosine; L-Valine; Glycine; L-Proline; Mn2+; Co2+; Folate; H+; Zn2+; L-Serine.
Boundary reactions, boundary, enters the system: Sulfate; Phosphate; D-Glucose; Adenosine; AMP; Deoxyadenosine; Deoxycytidine; D-Ribose; Heme; HYXN; Inosine; LACT; Maltose; Niacin; Pyridoxal; Riboflavin; Sucrose; Thymidine; Thyminose; Uracil; Uridine; PAN; D-Fructose; D-Mannose; beta D-Galactose; Starch; Melibiose.
Boundary reactions, boundary, closed by default: NH3; Nitrite; O2; Allantoin; Amylotriose; BIOT; Cytidine; Cytosine; D-Alanine; Deoxyguanosine; Deoxyinosine; Deoxyuridine; D-Serine; GLUM; Glycerol; GSH; Guanine; Homocysteine; L-Arabinose; L-Inositol; Ornithine; PPi; XAN; (R)-3-Hydroxybutanoate; 5'-Deoxyadenosine; BET; Calomide; Carnosine; Cbl; Citrate; Cys-Gly; Dulcose; Glycolaldehyde; Maltohexaose; Methanol; N-Acetyl-D-glucosamine; PM; Putrescine; Sorbitol; Spermidine; Taurine; Thiamin; TRHL; Oxidized glutathione; Adenine; Nicotinamide; 4-Hydroxybenzoate; D-Glutamate; N-Acetyl-D-mannosamine; Siroheme; Selenate; Menaquinone 7; 2-Demethylmenaquinone 8; Menaquinone 8; Ubiquinone-8; ABEE; Neu5Ac; Nicotinamide ribonucleotide; 1,2-Diacyl-sn-glycerol dioctadecanoyl; L-Rhamnose; L-Fucose; Arabinan; Amylose; Melitose; H2O2; Sulfite.
Boundary reactions, boundary, leaves the system: Biomass; Butyrate; D-Lactate; Ethanol; Formate; L-Lactate; Propionate; CO2; Acetate; Succinate; (S,S)-2,3-Butanediol; H2S; Acetaldehyde; Choline; Acetoacetate; Formaldehyde; Fumarate; indol; Isovaleric acid.